Cardiolipin Biosynthesis CL(20:5(5Z,8Z,11Z,14Z,17Z)/20:5(5Z,8Z,11Z,14Z,17Z)/18:4(6Z,9Z,12Z,15Z)/22:5(7Z,10Z,13Z,16Z,19Z)) (SMP0252163)

Organism: Homo sapiens
Category: Metabolite Pathway / Metabolic

Description:
Cardiolipin (CL) is an important component of the inner mitochondrial membrane where it constitutes about 20% of the total lipid composition. It is essential for the optimal function of numerous enzymes that are involved in mitochondrial energy metabolism (Wikipedia). Cardiolipin biosynthesis occurs mainly in the mitochondria, but there also exists an alternative synthesis route for CDP-diacylglycerol that takes place in the endoplasmic reticulum. This second route may supplement this pathway. All membrane-localized enzymes are coloured dark green in the image. First, dihydroxyacetone phosphate (or glycerone phosphate) from glycolysis is used by the cytosolic enzyme glycerol-3-phosphate dehydrogenase [NAD(+)] to synthesize sn-glycerol 3-phosphate. Second, the mitochondrial outer membrane enzyme glycerol-3-phosphate acyltransferase esterifies an acyl-group to the sn-1 position of sn-glycerol 3-phosphate to form 1-acyl-sn-glycerol 3-phosphate (lysophosphatidic acid or LPA). Third, the enzyme 1-acyl-sn-glycerol-3-phosphate acyltransferase converts LPA into phosphatidic acid (PA or 1,2-diacyl-sn-glycerol 3-phosphate) by esterifying an acyl-group to the sn-2 position of the glycerol backbone. PA is then transferred to the inner mitochondrial membrane to continue cardiolipin synthesis. Fourth, magnesium-dependent phosphatidate cytidylyltransferase catalyzes the conversion of PA into CDP-diacylglycerol. Fifth, CDP-diacylglycerol--glycerol-3-phosphate 3-phosphatidyltransferase synthesizes phosphatidylglycerophosphate (PGP). Sixth, phosphatidylglycerophosphatase and protein-tyrosine phosphatase dephosphorylates PGP to form phosphatidylglycerol (PG). Last, cardiolipin synthase catalyzes the synthesis of cardiolipin by transferring a phosphatidyl group from a second CDP-diacylglycerol to PG. It requires a divalent metal cation cofactor.

Reactions among these elements:
1. Dihydroxyacetone phosphate + NADH => Glycerol 3-phosphate + NAD; enzyme: Glycerol-3-phosphate dehydrogenase [NAD(+)], cytoplasmic (GPD1)
2. CDP-DG(20:5(5Z,8Z,11Z,14Z,17Z)/20:5(5Z,8Z,11Z,14Z,17Z)) + Glycerol 3-phosphate => PGP(20:5(5Z,8Z,11Z,14Z,17Z)/20:5(5Z,8Z,11Z,14Z,17Z)) + Cytidine monophosphate; enzyme: CDP-diacylglycerol--glycerol-3-phosphate 3-phosphatidyltransferase, mitochondrial
3. Eicosapentaenoyl-CoA + Glycerol 3-phosphate => Coenzyme A + LysoPA(20:5(5Z,8Z,11Z,14Z,17Z)/0:0); enzyme: Glycerol-3-phosphate acyltransferase (GPAM)
4. LysoPA(20:5(5Z,8Z,11Z,14Z,17Z)/0:0) + Eicosapentaenoyl-CoA => Coenzyme A + PA(20:5(5Z,8Z,11Z,14Z,17Z)/20:5(5Z,8Z,11Z,14Z,17Z)); enzyme: 1-Acyl-sn-glycerol-3-phosphate acyltransferase epsilon

Proteins:
Glycerol-3-phosphate dehydrogenase [NAD(+)], cytoplasmic (GPD1, P21695); 1-Acyl-sn-glycerol-3-phosphate acyltransferase epsilon (AGPAT5, Q9NUQ2); Phosphatidate cytidylyltransferase 2 (CDS2, O95674); CDP-diacylglycerol--glycerol-3-phosphate 3-phosphatidyltransferase, mitochondrial (PGS1, Q32NB8); Phosphatidylglycerophosphatase and protein-tyrosine phosphatase 1 (PTPMT1, Q8WUK0); Cardiolipin synthase (CRLS1, Q9UJA2); Glycerol-3-phosphate acyltransferase

Genes in the diagram:
GPAM

Metabolites:
CDP-DG(20:5(5Z,8Z,11Z,14Z,17Z)/20:5(5Z,8Z,11Z,14Z,17Z)); Coenzyme A; Cytidine monophosphate; Cytidine triphosphate; Dihydroxyacetone phosphate; Eicosapentaenoyl-CoA; Glycerol 3-phosphate; Hydrogen Ion; LysoPA(20:5(5Z,8Z,11Z,14Z,17Z)/0:0); NAD; NADH; PA(20:5(5Z,8Z,11Z,14Z,17Z)/20:5(5Z,8Z,11Z,14Z,17Z)); PG(16:0/16:0); PGP(20:5(5Z,8Z,11Z,14Z,17Z)/20:5(5Z,8Z,11Z,14Z,17Z)); Phosphate; Pyrophosphate; Water

References:
PMID 16678169, PMID 21173190, PMID 22409430, PMID 16460752, PMID 24549054, PMID 7772607, PMID 14702039, PMID 17974005